1623.0 (lanl/friendlyNets): Fatty acid biosynthesis
Organism: Ligilactobacillus ruminis
34 reactions and 13 genes.
The model file names no subsystems; reactions are grouped by the subsystem or pathway that their identifiers have in BiGG, VMH, KEGG or MetaCyc, so a group may be only a fragment of its pathway.

- (R)-3-Hydroxyoctanoyl-[acyl-carrier protein] ⇌ (2E)-Octenoyl-[acp] + H2O in the cytosol. (3R)-3-Hydroxybutanoyl-[acyl-carrier-protein] hydro-lyase (EC 2.3.1.85, 2.3.1.86, 4.2.1.58), encoded by WP_003698841.1 or WP_003698827.1.
- NADH + H+ + (2E)-Octenoyl-[acp] → NAD + Octanoyl-ACP in the cytosol. Octanoyl-[acyl-carrier protein]:malonyl-CoA C-acyltransferase(decarboxylating, oxoacyl- and enoyl-reducing) (EC 1.3.1.9, 2.3.1.86), encoded by WP_259959923.1.
- Octanoyl-ACP + H2O → octanoate + H+ + ACP in the cytosol. fatty-acyl-ACP hydrolase (EC 3.1.2.-, 3.1.2.14), encoded by WP_003692468.1.
- H+ + Malonyl-CoA + ACP ⇌ CoA + Malonyl-acyl-carrierprotein- in the cytosol. Malonyl-CoA:[acyl-carrier-protein] S-malonyltransferase (EC 2.3.1.39, 2.3.1.85, 2.3.1.86), encoded by WP_259959924.1 or WP_003698835.1 or WP_003698607.1.
- Butyryl-ACP + Malonyl-acyl-carrierprotein- → 3-Oxohexanoyl-[acp] + CO2 + ACP in the cytosol. butyryl-[acyl-carrier protein]:malonyl-[acyl-carrier-protein] C-acyltransferase (decarboxylating) (EC 2.3.1.179, 2.3.1.180, 2.3.1.41), encoded by WP_003698830.1.
- D-3-Hydroxyhexanoyl-[acp] + NADP ⇌ NADPH + 3-Oxohexanoyl-[acp] in the cytosol. (3R)-3-Hydroxyhexanoyl-[acyl-carrier-protein]:NADP+ oxidoreductase (EC 1.1.1.100, 2.3.1.85, 2.3.1.86), encoded by WP_003698831.1.
- Acetyl-CoA + ACP ⇌ CoA + Acetyl-ACP in the cytosol. acetyl-CoA:[acyl-carrier-protein] S-acetyltransferase (EC 2.3.1.179, 2.3.1.180, 2.3.1.38), encoded by WP_003698835.1 or WP_003698607.1.
- Acetyl-ACP + Malonyl-acyl-carrierprotein- → CO2 + Acetoacetyl-ACP + ACP in the cytosol. Acyl-[acyl-carrier-protein]:malonyl-[acyl-carrier-protein] C-acyltransferase (decarboxylating) (EC 2.3.1.179, 2.3.1.180, 2.3.1.41), encoded by WP_003698830.1.
- NADP + (R)-3-Hydroxybutanoyl-[acyl-carrier protein] ⇌ NADPH + Acetoacetyl-ACP in the cytosol. (3R)-3-Hydroxybutanoyl-[acyl-carrier protein]:NADP+ oxidoreductase (EC 1.1.1.100, 2.3.1.85, 2.3.1.86), encoded by WP_003698831.1.
- Hexanoyl-ACP + H+ + Malonyl-acyl-carrierprotein- → 3-oxooctanoyl-acp + CO2 + ACP in the cytosol. hexanoyl-[acyl-carrier protein]:malonyl-[acyl-carrier-protein] C-acyltransferase (decarboxylating) (EC 2.3.1.179, 2.3.1.180, 2.3.1.41), encoded by WP_003698830.1.
- NADP + (R)-3-Hydroxyoctanoyl-[acyl-carrier protein] ⇌ NADPH + H+ + 3-oxooctanoyl-acp in the cytosol. (3R)-3-Hydroxyoctanoyl-[acyl-carrier-protein]:NADP+ oxidoreductase (EC 1.1.1.100, 2.3.1.85, 2.3.1.86), encoded by WP_003698831.1.
- Acetyl-CoA + Malonyl-acyl-carrierprotein- → Acetoacetyl-ACP + CoA + CO2 in the cytosol. FabH (EC 2.3.1.180), encoded by WP_003698836.1 or WP_003696906.1.
- Decanoyl-ACP + Malonyl-acyl-carrierprotein- → 3-oxododecanoyl-acp + CO2 + ACP in the cytosol. Decanoyl-[acyl-carrier protein]:malonyl-[acyl-carrier-protein] C-acyltransferase (decarboxylating) (EC 2.3.1.179, 2.3.1.180, 2.3.1.41), encoded by WP_003698830.1.
- D-3-Hydroxydodecanoyl-[acp] + NADP ⇌ NADPH + 3-oxododecanoyl-acp in the cytosol. (3R)-3-Hydroxydodecanoyl-[acyl-carrier-protein]:NADP+ oxidoreductase (EC 1.1.1.100, 2.3.1.85, 2.3.1.86), encoded by WP_003698831.1.
- Dodecanoyl-ACP + Malonyl-acyl-carrierprotein- → 3-oxotetradecanoyl-acp + CO2 + ACP in the cytosol. dodecanoyl-[acyl-carrier-protein]:malonyl-[acyl-carrier-protein] C-acyltransferase (decarboxylating) (EC 2.3.1.179, 2.3.1.180, 2.3.1.41), encoded by WP_003698830.1.
- NADP + HMA ⇌ NADPH + 3-oxotetradecanoyl-acp in the cytosol. (3R)-3-Hydroxytetradecanoyl-[acyl-carrier-protein]:NADP+ oxidoreductase (EC 1.1.1.100, 2.3.1.85, 2.3.1.86), encoded by WP_003698831.1.
- Myristoyl-ACP + Malonyl-acyl-carrierprotein- → CO2 + 3-oxohexadecanoyl-acp + ACP in the cytosol. Tetradecanoyl-[acyl-carrier protein]:malonyl-[acyl-carrier-protein] C-acyltransferase (decarboxylating) (EC 2.3.1.179, 2.3.1.180, 2.3.1.41), encoded by WP_003698830.1.
- R-3-hydroxypalmitoyl-acyl-carrierprotein- + NADP ⇌ 3-oxohexadecanoyl-acp + NADPH in the cytosol. (3R)-3-Hydroxypalmitoyl-[acyl-carrier-protein]:NADP+ oxidoreductase (EC 1.1.1.100, 2.3.1.85, 2.3.1.86), encoded by WP_003698831.1.
- Octanoyl-ACP + Malonyl-acyl-carrierprotein- → CO2 + 3-oxodecanoyl-acp + ACP in the cytosol. Octanoyl-[acyl-carrier protein]:malonyl-[acyl-carrier-protein] C-acyltransferase (decarboxylating) (EC 2.3.1.179, 2.3.1.180, 2.3.1.41), encoded by WP_003698830.1.
- (R)-3-Hydroxydecanoyl-[acyl-carrier protein] + NADP ⇌ 3-oxodecanoyl-acp + NADPH + H+ in the cytosol. (3R)-3-Hydroxydecanoyl-[acyl-carrier-protein]:NADP+ oxidoreductase (EC 1.1.1.100, 2.3.1.85, 2.3.1.86), encoded by WP_003698831.1.
- (R)-3-Hydroxybutanoyl-[acyl-carrier protein] ⇌ But-2-enoyl-[acyl-carrier protein] + H2O in the cytosol. (3R)-3-Hydroxybutanoyl-[acyl-carrier-protein] hydro-lyase (EC 4.2.1.58), encoded by WP_003698841.1 or WP_003698827.1.
- NADH + 2 H+ + But-2-enoyl-[acyl-carrier protein] → NAD + Butyryl-ACP in the cytosol. Butyryl-[acyl-carrier protein]:malonyl-CoA C-acyltransferase(decarboxylating, oxoacyl- and enoyl-reducing) (EC 1.3.1.9, 2.3.1.86), encoded by WP_259959923.1.
- HMA ⇌ (2E)-Tetradecenoyl-[acp] + H2O in the cytosol. (3R)-3-Hydroxypalmitoyl-[acyl-carrier-protein] hydro-lyase (EC 2.3.1.85, 2.3.1.86, 4.2.1.59), encoded by WP_003698841.1 or WP_003698827.1.
- NADH + 2 H+ + (2E)-Tetradecenoyl-[acp] → Myristoyl-ACP + NAD in the cytosol. Tetradecanoyl-[acyl-carrier protein]:malonyl-CoA C-acyltransferase(decarboxylating, oxoacyl- and enoyl-reducing) (EC 1.3.1.9, 2.3.1.86), encoded by WP_259959923.1.
- (2E)-Decenoyl-[acp] + NADH + 2 H+ → NAD + Decanoyl-ACP in the cytosol. Decanoyl-[acyl-carrier protein]:malonyl-CoA C-acyltransferase(decarboxylating, oxoacyl- and enoyl-reducing) (EC 1.3.1.9, 2.3.1.86), encoded by WP_259959923.1.
- H2O + Decanoyl-ACP → Decanoate + H+ + ACP in the cytosol. fatty-acyl-ACP hydrolase (EC 3.1.2.-, 3.1.2.14), encoded by WP_003692468.1.
- D-3-Hydroxyhexanoyl-[acp] ⇌ (2E)-Hexenoyl-[acp] + H2O in the cytosol. (3R)-3-Hydroxybutanoyl-[acyl-carrier-protein] hydro-lyase (EC 2.3.1.85, 2.3.1.86, 4.2.1.58), encoded by WP_003698841.1 or WP_003698827.1.
- NADH + H+ + (2E)-Hexenoyl-[acp] → NAD + Hexanoyl-ACP in the cytosol. Hexanoyl-[acyl-carrier protein]:malonyl-CoA C-acyltransferase(decarboxylating, oxoacyl- and enoyl-reducing) (EC 1.3.1.9, 2.3.1.86), encoded by WP_259959923.1.
- D-3-Hydroxydodecanoyl-[acp] ⇌ H2O + (2E)-Dodecenoyl-[acp] in the cytosol. (3R)-3-Hydroxybutanoyl-[acyl-carrier-protein] hydro-lyase (EC 2.3.1.85, 2.3.1.86, 4.2.1.58), encoded by WP_003698841.1 or WP_003698827.1.
- (2E)-Dodecenoyl-[acp] + NADH + 2 H+ → Dodecanoyl-ACP + NAD in the cytosol. Dodecanoyl-[acyl-carrier protein]:malonyl-CoA C-acyltransferase(decarboxylating, oxoacyl- and enoyl-reducing) (EC 1.3.1.9, 2.3.1.86), encoded by WP_259959923.1.
- H2O + Dodecanoyl-ACP → H+ + ddca + ACP in the cytosol. Dodecanoyl-[acyl-carrier-protein] hydrolase (EC 3.1.2.14, 3.1.2.21), encoded by WP_003692468.1.
- ATP + Acetyl-CoA + H2CO3 → ADP + Phosphate + H+ + Malonyl-CoA in the cytosol. Acetyl-CoA:carbon-dioxide ligase (ADP-forming) (EC 6.4.1.2), encoded by WP_003698817.1 or WP_003694555.1.
- (2E)-Hexadecenoyl-[acp] + NADH + H+ → NAD + hexadecanoyl-acp in the cytosol. Hexadecanoyl-[acyl-carrier protein]:malonyl-CoA C-acyltransferase(decarboxylating, oxoacyl- and enoyl-reducing) (EC 1.3.1.9, 2.3.1.86), encoded by WP_259959923.1.
- hexadecanoyl-acp + H2O → Palmitate + ACP in the cytosol. Oleoyl-[acyl-carrier-protein] hydrolase (EC 2.3.1.85, 3.1.2.14), encoded by WP_003692468.1.